Flavonoid, isoflavonoid, and polyphenol metabolism in Bacillus cereus BAG5O 1
Subsystem of AGORA2 Bacillus cereus BAG5O 1, a genome-scale metabolic model of Bacillus cereus BAG5O 1, version 2.01. It holds 33 reactions and 22 genes.

1. S-Adenosyl-L-methionine:Anhalonidine O-methyltransferase (AHDNMT)
   Anhalonidine + S-Adenosyl-L-methionine <=> S-Adenosyl-L-homocysteine + Anhalonine + H+  (cytosol)
   Genes: WP_000428841.1 or IEC_RS02235

2. S-adenosyl-L-methionine:aklanonate O-methyltransferase (AKMT)
   Aklanonic acid + S-Adenosyl-L-methionine <=> S-Adenosyl-L-homocysteine + Aklanonic acid methyl ester  (cytosol)
   Genes: WP_000428841.1 or IEC_RS02235

3. S-Adenosyl-L-methionine:zymosterol C-methyltransferase (AMZMT)
   S-Adenosyl-L-methionine + zymosterol <=> S-Adenosyl-L-homocysteine + Fecosterol + H+  (cytosol)
   Genes: WP_000679622.1 or IEC_RS07175

4. S-Adenosyl-L-methionine: Cycloartenol Methyltransferase (CARTNLMT)
   S-Adenosyl-L-methionine + Cycloartenol <=> 24-Methylenecycloartanol + S-Adenosyl-L-homocysteine + H+  (cytosol)
   Genes: WP_000679622.1 or IEC_RS07175

5. S-Adenosyl-L-methionine:D-cathine N-methyltransferase (CTHNMT)
   S-Adenosyl-L-methionine + Cathine <=> S-Adenosyl-L-homocysteine + H+ + (+)-Pseudoephedrine  (cytosol)
   Genes: IEC_RS02235 or WP_000428841.1

6. S-adenosyl-L-methionine:4-demethylpremithramycinone O-methyltransferase (DMPTCNMT)
   4-Demethylpremithramycinone + S-Adenosyl-L-methionine <=> S-Adenosyl-L-homocysteine + H+ + Premithramycinone  (cytosol)
   Genes: IEC_RS02235 or WP_000428841.1

7. S-adenosyl-L-methionine:demethylspheroidene O-methyltransferase (DMSDMT)
   S-Adenosyl-L-methionine + Hydroxyspirilloxanthin <=> S-Adenosyl-L-homocysteine + H+ + Spirilloxanthin  (cytosol)
   Genes: WP_000428841.1 or IEC_RS02235

8. S-adenosyl-L-methionine:demethylspheroidene O-methyltransferase (DMSDNMT)
   3,4-Dehydrorhodopin + S-Adenosyl-L-methionine <=> S-Adenosyl-L-homocysteine + Anhydrorhodovibrin + H+  (cytosol)
   Genes: IEC_RS02235 or WP_000428841.1

9. S-adenosyl-L-methionine:demethylspheroidene O-methyltransferase (DMSPDMT)
   S-Adenosyl-L-methionine + Demethylspheroidene <=> S-Adenosyl-L-homocysteine + H+ + Spheroidene  (cytosol)
   Genes: WP_000428841.1 or IEC_RS02235

10. S-adenosyl-L-methionine:demethylspheroidene O-methyltransferase (DMSPDNMT)
   3,4-Dihydrorhodovibrin + S-Adenosyl-L-methionine <=> S-Adenosyl-L-homocysteine + H+ + 3,4,3,4-Tetrahydrospirilloxanthin  (cytosol)
   Genes: IEC_RS02235 or WP_000428841.1

11. S-adenosyl-L-methionine:demethylspheroidene O-methyltransferase (DMTHSMT)
   S-Adenosyl-L-methionine + Rhodopin <=> 3,4-Dihydroanhydrorhodovibrin + S-Adenosyl-L-homocysteine + H+  (cytosol)
   Genes: WP_000428841.1 or IEC_RS02235

12. S-Adenosyl-L-methionine: Floramultine O-methyltransferase (FMLTNMT)
   S-Adenosyl-L-methionine + Floramultine <=> S-Adenosyl-L-homocysteine + H+ + Kreysigine  (cytosol)
   Genes: IEC_RS02235 or WP_000428841.1

13. S-Adenosyl-L-methionine: 2-Hexaprenyl-6-methoxy-1,4-benzoquinone methyltransferase (HMBQMT)
   2-Hexaprenyl-6-methoxy-1,4-benzoquinone + S-Adenosyl-L-methionine <=> 2-Hexaprenyl-3-methyl-6-methoxy-1,4-benzoquinone + S-Adenosyl-L-homocysteine + H+  (cytosol)
   Genes: IEC_RS02235 or WP_000428841.1

14. S-Adenosyl-L-methionine: 2-Hexaprenyl-6-hydroxyphenol methyltransferase (HPHPMT)
   2-Hexaprenyl-6-hydroxyphenol + S-Adenosyl-L-methionine <=> 2-Hexaprenyl-6-methoxyphenol + S-Adenosyl-L-homocysteine + H+  (cytosol)
   Genes: IEC_RS02235 or WP_000428841.1

15. S-Adenosyl-L-methionine:Isoandrocymbine O-methyltransferase (IACBNMT)
   S-Adenosyl-L-methionine + Isoandrocymbine <=> S-Adenosyl-L-homocysteine + H+ + O-Methylandrocymbine  (cytosol)
   Genes: IEC_RS02235 or WP_000428841.1

16. S-adenosyl-L-methionine:juvenile hormone III acid O-methyltransferase (JHIIIMT)
   S-Adenosyl-L-methionine + Juvenile hormone III acid <=> S-Adenosyl-L-homocysteine + Juvenile hormone III  (cytosol)
   Genes: IEC_RS02235 or WP_000428841.1

17. S-adenosyl-L-methionine:2-methyl-6-phytyl-1,4-benzoquinol C3-methyltransferase (MBQMT)
   2-Methyl-6-phytylquinol + S-Adenosyl-L-methionine <=> 2,3-Dimethyl-5-phytylquinol + S-Adenosyl-L-homocysteine + H+  (cytosol)
   Genes: IEC_RS02235 or WP_000428841.1

18. S-adenosyl-L-methionine:16-methoxy-2,3-dihydro-3-hydroxytabersonine N-methyltransferase (MDHHTMT)
   16-Methoxy-2,3-dihydro-3-hydroxytabersonine + S-Adenosyl-L-methionine <=> S-Adenosyl-L-homocysteine + Deacetoxyvindoline + H+  (cytosol)
   Genes: WP_000851101.1 or IEC_RS03940

19. S-Adenosyl-L-methionine:norephedrine N-methyltransferase (NEDNMT)
   S-Adenosyl-L-methionine + Norephedrine <=> S-Adenosyl-L-homocysteine + Ephedrine + H+  (cytosol)
   Genes: WP_000428841.1 or IEC_RS02235

20. S-adenosyl-L-methionine:nogalonic-acid O-methyltransferase (NGNTMT)
   S-Adenosyl-L-methionine + Nogalonic acid <=> S-Adenosyl-L-homocysteine + Nogalonic acid methyl ester  (cytosol)
   Genes: IEC_RS02235 or WP_000428841.1

21. Deoxylimonate A-ring-lactonohydrolase (DOLH)
   Deoxylimonate + H2O <=> Deoxylimononic acid D-ring-lactone + H+  (cytosol)
   Genes: IEC_RS05155 or IEC_RS19680

22. hydroxycinnamoyl-CoA:anthocyanidin 3,5-diglucoside 5-O-glucoside-6-O-hydroxycinnamoyltransferase (HCCOAHCLT)
   Caffeoyl-CoA + Pelargonidin 3,5-di-beta-D-glucoside <=> CoA + H+ + Pelargonidin 3-glucoside 5-caffeoylglucoside  (cytosol)
   Genes: IEC_RS23415

23. hydroxycinnamoyl-CoA:anthocyanidin 3,5-diglucoside 5-O-glucoside-6-O-hydroxycinnamoyltransferase (HCCOAHCMLT)
   Caffeoyl-CoA + Delphinidin 3,5-diglucoside <=> CoA + Delphinidin 3-glucoside 5-caffoyl-glucoside + H+  (cytosol)
   Genes: IEC_RS23415

24. hydroxycinnamoyl-CoA:anthocyanidin 3,5-diglucoside 5-O-glucoside-6-O-hydroxycinnamoyltransferase (HCCOAHCT)
   4-coumaroyl-CoA(4-) + Pelargonidin 3,5-di-beta-D-glucoside <=> Pelargonidin 3-O-beta-D-glucoside 5-O-(6-coumaroyl-beta-D-glucoside) + CoA  (cytosol)
   Genes: IEC_RS23415

25. hydroxycinnamoyl-CoA:anthocyanidin 3,5-diglucoside 5-O-glucoside-6-O-hydroxycinnamoyltransferase (HCLCOAHCT)
   4-coumaroyl-CoA(4-) + Delphinidin 3,5-diglucoside <=> Delphinidin 3-O-beta-D-glucoside 5-O-(6-coumaroyl-beta-D-glucoside) + CoA  (cytosol)
   Genes: IEC_RS23415

26. hydroxycinnamoyl-CoA:anthocyanidin 3,5-diglucoside 5-O-glucoside-6-O-hydroxycinnamoyltransferase (HCMLCOAHCLT)
   Caffeoyl-CoA + Cyanin <=> Cyanidin 3-glucoside 5-caffeoylglucoside + CoA + H+  (cytosol)
   Genes: IEC_RS23415

27. hydroxycinnamoyl-CoA:anthocyanidin 3,5-diglucoside 5-O-glucoside-6-O-hydroxycinnamoyltransferase (HCMLCOAHCT)
   4-coumaroyl-CoA(4-) + Cyanin <=> Cyanidin 3-O-beta-D-glucoside 5-O-(6-coumaroyl-beta-D-glucoside) + CoA  (cytosol)
   Genes: IEC_RS23415

28. Kievitone-hydrate hydro-lyase (KVTNHHL)
   Kievitone hydrate <=> H2O + Kievitone  (cytosol)
   Genes: IEC_RS13460

29. (R)-mandelate:NAD+ 2-oxidoreductase (MNDLTOR)
   NAD+ + (R)-Mandelate <=> Benzoylformate + H+ + NADH  (cytosol)
   Genes: WP_000414844.1 or IEC_RS14530 or WP_000039424.1 or IEC_RS08075

30. (R)-(+)-Citronellal:NAD+ Oxidoreductase (RCTRNLOR)
   H2O + NAD+ + (R)-(+)-Citronellal <=> Citronellate + 2 H+ + NADH  (cytosol)
   Genes: WP_000039424.1 or IEC_RS14530 or IEC_RS08075 or WP_000414844.1

31. (S)-(-)-Citronellal:NAD+ Oxidoreductase (SCTRNLOR)
   H2O + NAD+ + (S)-3,7-Dimethyloct-6-enal <=> Citronellate + 2 H+ + NADH  (cytosol)
   Genes: WP_000414844.1 or WP_000039424.1 or IEC_RS14530 or IEC_RS08075

32. violaxanthin-neoxanthin isomerase (epoxide-opening) (VXNTHNNI)
   Violaxanthin <=> Neoxanthin  (cytosol)
   Genes: IEC_RS08285 or WP_000208273.1 or WP_000102868.1 or WP_001166463.1 or WP_000134950.1 or WP_000264991.1 or WP_001033547.1 or WP_001042060.1

33. violaxanthin-neoxanthin isomerase (epoxide-opening) (VXTHNNXI)
   9-cis-Neoxanthin <=> 9-cis-Violaxanthin  (cytosol)
   Genes: WP_000102868.1 or WP_000208273.1 or IEC_RS08285 or WP_001042060.1 or WP_001033547.1 or WP_001166463.1 or WP_000134950.1 or WP_000264991.1

Genes: WP_000428841.1, IEC_RS02235, WP_000679622.1, IEC_RS07175, IEC_RS05155, IEC_RS19680, IEC_RS23415, IEC_RS13460, WP_000851101.1, IEC_RS03940, WP_000414844.1, IEC_RS14530, WP_000039424.1, IEC_RS08075, IEC_RS08285, WP_000208273.1, WP_000102868.1, WP_001166463.1, WP_000134950.1, WP_000264991.1, WP_001033547.1, WP_001042060.1